Generated from BioCyc Pathway/Genome Database (bernardnguyen/RetSynth): 4-nitrophenol degradation I
Organism: an organism or community that the file does not name
3 reactions and 2 genes.

- 4-nitrophenol + NADH + oxygen + H+ => 1,4-benzoquinone + nitrite + NAD+ + H2O in the CCO-CYTOSOL. RXN-8739-P-NITROPHENOL/NADH/OXYGEN-MOLECULE/PROTON//P-BENZOQUINONE/NITRITE/NAD/WATER.76. (EC 1.14.13.167), encoded by G-9926.
- H+ + 1,4-benzoquinone + NADPH => benzene-1,4-diol + NADP+ in the CCO-CYTOSOL. 1.6.5.6-RXN, encoded by G-9922.
- 4-nitrophenol + NADPH + oxygen + H+ => 1,4-benzoquinone + nitrite + NADP+ + H2O in the CCO-CYTOSOL. RXN-8739-P-NITROPHENOL/NADPH/OXYGEN-MOLECULE/PROTON//P-BENZOQUINONE/NITRITE/NADP/WATER.78. (EC 1.14.13.167), encoded by G-9926.